1352356.3 (emmamglass/Bacterial_Pathogens_GENRE_Database): Arginine and proline metabolism
Organism: Helicobacter pylori SouthAfrica20
20 reactions and 17 genes.
The model file names no subsystems; reactions are grouped by the subsystem or pathway that their identifiers have in BiGG, VMH, KEGG or MetaCyc, so a group may be only a fragment of its pathway.
The model names genes by KEGG entries, such as bac:BamMC406_5161. These are probably homologs, not this organism's own genes.

reaction | equation | compartment | EC | gene rule | PMID
rxn05124_c: rxn05124 | gamma-L-Glutamylputrescine + H2O + O2 => gamma-glutamyl-gamma-butyraldehyde + NH3 + H2O2 | cytosol | 1.4.3.-, 1.4.3.M3 | bac:BamMC406_5161 | -
rxn31988_c: ARGINASE-RXN | L-Arginine + H2O <=> Ornithine + Urea | cytosol | 3.5.3.1 | hpys:HPSA20_1616 | -
rxn02090_c: Creatinine iminohydrolase | Creatinine + H2O + H+ <=> N-Methylhydantoin + NH3 | cytosol | 3.5.4.1, 3.5.4.21 | loki:Lokiarch_40350 | -
rxn02281_c: N-Methylimidazolidine-2,4-dione amidohydrolase (ATP-hydrolysing) | N-Methylhydantoin + 2 H2O + ATP => N-Carbamoylsarcosine + ADP + Phosphate + 2 H+ | cytosol | 3.5.2.14 | hpy:HP0695 or bts:Btus_1120 | -
rxn38142_c: 4-Guanidinobutanamide amidohydrolase | 4-Guanidinobutanamide + H2O => 4-Guanidinobutanoate + NH3 | cytosol | 3.5.1.4 | vei:Veis_0353 or hpys:HPSA20_0327 | -
rxn32253_c: L-erythro-4-Hydroxyglutamate:2-oxoglutarate aminotransferase | (2S,4R)-2-amino-4-hydroxypentanedioate + 2-Oxoglutarate <=> (2R)-2-hydroxy-4-oxopentanedioate + L-Glutamate | cytosol | 2.6.1.1, 2.6.1.23 | hes:HPSA_03195 or hpys:HPSA20_0701 | -
rxn33820_c: L-Glutamate 5-semialdehyde:NAD+ oxidoreductase | L-Glutamate5-semialdehyde + H2O + NAD <=> NADH + L-Glutamate + 2 H+ | cytosol | 1.2.1.88, 1.5.1.12 | hpys:HPSA20_0065 | -
rxn33610_c: Amino-Acid N-Acetyltransferase | Acetyl-CoA + L-Glutamate => N-Acetyl-L-glutamate + CoA + H+ | cytosol | 2.3.1.1 | hho:HydHO_1129 | -
rxn35371_c: ARGDC | L-Arginine + H+ <=> CO2 + Agmatine | cytosol | 4.1.1.19 | hpys:HPSA20_1060 | -
rxn30602_c: AGMATINE-DEIMINASE-RXN | Agmatine + H2O => NH3 + N-Carbamoylputrescine | cytosol | 3.5.3.12 | hpys:HPSA20_0055 | -
rxn00853_c: N-Carbamoylputrescine amidohydrolase | N-Carbamoylputrescine + H2O + 2 H+ => CO2 + NH3 + Putrescine | cytosol | 3.5.1.53 | hpys:HPSA20_0799 | -
rxn15949_c: carboxyspermidine carboxy-lyase (spermidine-forming) | (2S)-2-amino-5-[(3-aminopropyl)amino]pentanoate + H+ => CO2 + Spermidine | cytosol | 4.1.1.-, 4.1.1.96 | hpys:HPSA20_0029 | -
rxn15950_c: carboxynorspermidine carboxy-lyase (norspermidine-forming) | (2S)-2-amino-4-[(3-aminopropyl)amino]butanoate + H+ => Bis(3-aminopropyl)amine + CO2 | cytosol | 4.1.1.-, 4.1.1.96 | hpys:HPSA20_0029 | -
rxn05947_c: L-proline:(acceptor) oxidoreductase | L-Proline + A <=> 1-Pyrroline-5-carboxylate + AH2 | cytosol | 1.5.99.8 | hpys:HPSA20_0065 | -
rxn38909_c: 1-pyrroline-5-carboxylate reductase | NADP + L-Proline <=> NADPH + 2 H+ + 1-Pyrroline-5-carboxylate | cytosol | 1.5.1.2 | hpys:HPSA20_1239 | -
rxn38910_c: 1-pyrroline-5-carboxylate reductase | NAD + L-Proline <=> NADH + 2 H+ + 1-Pyrroline-5-carboxylate | cytosol | 1.5.1.2 | hpys:HPSA20_1239 | -
rxn03424_c: L-erythro-4-Hydroxyglutamate:NAD+ oxidoreductase | 4-Hydroxy-L-glutamate + NADH + 2 H+ <=> L-4-Hydroxyglutamatesemialdehyde + H2O + NAD | cytosol | 1.5.1.12, 1.5.99.8 | hpys:HPSA20_0065 | -
rxn30397_c: HPROa | trans-4-Hydroxy-L-proline + NAD <=> NADH + 2 H+ + 3-Hydroxy-L-1-pyrroline-5-carboxylate | cytosol | 1.5.1.2 | hpys:HPSA20_1239 | -
rxn30398_c: L-hydroxyproline dehydrogenase (NADP) | NADP + trans-4-Hydroxy-L-proline <=> NADPH + 2 H+ + 3-Hydroxy-L-1-pyrroline-5-carboxylate | cytosol | 1.5.1.2 | hpys:HPSA20_1239 | -
rxn00933_c: Proline Racemase | L-Proline => D-Proline | cytosol | 5.1.1.4 | hdi:HDIA_0807 | -